# Vitamin B6 metabolism - Prochlorococcus marinus MIT 9515
KEGG pathway pmc00750
Organism: Prochlorococcus marinus MIT 9515 (Prokaryotes > Bacteria > Cyanobacteriota > Prochlorococcus)
The steps and any description are KEGG's general ones. This genome's genes are matched to them by orthology.
Class: Metabolism > Metabolism of cofactors and vitamins

## Pyridoxal phosphate biosynthesis, erythrose-4P => pyridoxal-P (module M00124, partly present)
1) D-Erythrose 4-phosphate <=> 4-Phospho-D-erythronate. Reaction R01825. No gene is listed for this step.
2) 4-Phospho-D-erythronate <=> 2-Oxo-3-hydroxy-4-phosphobutanoate. Reaction R04210. No gene is listed for this step.
3) 2-Oxo-3-hydroxy-4-phosphobutanoate <=> O-Phospho-4-hydroxy-L-threonine. Reaction R05085. No gene is listed for this step.
4) O-Phospho-4-hydroxy-L-threonine => 2-Amino-3-oxo-4-phosphonooxybutyrate. O-Phospho-4-hydroxy-L-threonine + NAD+ <=> 2-Amino-3-oxo-4-phosphonooxybutyrate + NADH + H+ (R05681, EC 1.1.1.262). Catalysed by 4-hydroxythreonine-4-phosphate dehydrogenase: pdxA (P9515_00271).
5) 2-Amino-3-oxo-4-phosphonooxybutyrate => 3-Amino-2-oxopropyl phosphate. 2-Amino-3-oxo-4-phosphonooxybutyrate <=> 3-Amino-2-oxopropyl phosphate + CO2 (R07406, EC 1.1.1.262). Catalysed by 4-hydroxythreonine-4-phosphate dehydrogenase: pdxA.
6) 3-Amino-2-oxopropyl phosphate => Pyridoxine phosphate. 3-Amino-2-oxopropyl phosphate + 1-Deoxy-D-xylulose 5-phosphate <=> Pyridoxine phosphate + Orthophosphate + 2 H2O (R05838, EC 2.6.99.2). Catalysed by pyridoxine 5-phosphate synthase: pdxJ (P9515_11981).
7) Pyridoxine phosphate => Pyridoxal phosphate. Pyridoxine phosphate + Oxygen <=> Hydrogen peroxide + Pyridoxal phosphate (R00278, EC 1.4.3.5). Catalysed by pyridoxamine 5'-phosphate oxidase: P9515_15191.

## Further reactions
O-Phospho-4-hydroxy-L-threonine => 4-Hydroxy-L-threonine. O-Phospho-4-hydroxy-L-threonine + H2O <=> 4-Hydroxy-L-threonine + Orthophosphate (R05086, EC 4.2.3.1). Catalysed by threonine synthase: thrC (P9515_19071).
Pyridoxine <=> Pyridoxal. Pyridoxine + NADP+ <=> Pyridoxal + NADPH + H+ (R01708, EC 1.1.1.65). Catalysed by pyridoxine 4-dehydrogenase: tas (P9515_00591).
Pyridoxine <=> Pyridoxal. Pyridoxine + Oxygen <=> Pyridoxal + Hydrogen peroxide (R01711, EC 1.4.3.5). Catalysed by pyridoxamine 5'-phosphate oxidase: P9515_15191.
Pyridoxamine phosphate => Pyridoxal phosphate. Pyridoxamine phosphate + H2O + Oxygen <=> Pyridoxal phosphate + Ammonia + Hydrogen peroxide (R00277, EC 1.4.3.5). Catalysed by pyridoxamine 5'-phosphate oxidase: P9515_15191.
Pyridoxamine <=> Pyridoxal. Pyridoxamine + H2O + Oxygen <=> Pyridoxal + Ammonia + Hydrogen peroxide (R01710, EC 1.4.3.5). Catalysed by pyridoxamine 5'-phosphate oxidase: P9515_15191.
